SRR9274663.asm1 (Gibbons-Lab/2021_microbiome_course_data): Transport, Outer Membrane
Organism: an organism or community that the file does not name
40 reactions and 10 genes.
The model file names no subsystems; reactions are grouped by the subsystem or pathway that their identifiers have in BiGG, VMH, KEGG or MetaCyc, so a group may be only a fragment of its pathway.

1. 2 5 diketo D gluconate transport via diffusion  extracellular to periplasm (25DKGLCNtex)
   2,5-diketo-D-gluconate [extracellular space] ⇌ 2,5-diketo-D-gluconate [periplasm]

2. Ketogluconate transport via diffusion  extracellular to periplasm (2DHGLCNtex)
   2-Dehydro-D-gluconate [extracellular space] ⇌ 2-Dehydro-D-gluconate [periplasm]

3. 3-methylbutanoic acid transport via diffusion (extracellular to periplasm) (3MBtex)
   3-Methylbutanoic acid [extracellular space] ⇌ 3-Methylbutanoic acid [periplasm]

4. 4 Oxopentanoate transport via diffusion (4OXPTNtex)
   4 Oxopentanoate [extracellular space] ⇌ 4 Oxopentanoate [periplasm]

5. Ampicilin transport  extracellular (APCtex)
   Ampicillin [extracellular space] ⇌ Ampicillin [periplasm]

6. L Carnosine transport via diffusion  extracellular to periplasm (CARNtex)
   L-Carnosine [extracellular space] ⇌ L-Carnosine [periplasm]

7. Chloramphenicol transport via TolC system (CMtpp)
   Chloramphenicol [periplasm] + H+ [periplasm] → Chloramphenicol [extracellular space] + H+ [cytosol]
   Genes: k141_5_186 or (k141_10_53 and k141_141_137) or (k141_10_52 and k141_37_22 and k141_77_30)

8. Co transport via diffusion (extracellular to periplasm) (COt_1)
   Carbon monoxide [extracellular space] ⇌ Carbon monoxide [periplasm]
   Genes: none (spontaneous)

9. Doxorubicin transport via TolC system (DOXRBCNtpp)
   Doxorubicin [periplasm] + H+ [periplasm] → Doxorubicin [extracellular space] + H+ [cytosol]
   Genes: k141_10_53 and k141_141_137

10. Ferric-dicitrate transport via ton system (extracellular) (FE3DCITtonex)
   Fe(III)dicitrate [extracellular space] + H+ [periplasm] → Fe(III)dicitrate [periplasm] + H+ [cytosol]
   Genes: k141_56_38

11. Fe-enterobactin transport via ton system (extracellular) (FEENTERtonex)
   Fe-enterobactin [extracellular space] + H+ [periplasm] → Fe-enterobactin [periplasm] + H+ [cytosol]
   Genes: k141_77_81

12. Fusidic acid transport via TolC system (FUSAtpp)
   Fusidic acid [periplasm] + H+ [periplasm] → Fusidic acid [extracellular space] + H+ [cytosol]
   Genes: k141_10_53 and k141_141_137

13. Bicarbonate transport via diffusion (extracellular to periplasm) (HCO3tex)
   Bicarbonate [extracellular space] ⇌ Bicarbonate [periplasm]

14. Heptanoate transport via diffusion  extracellular to periplasm (HPAtexi)
   Heptanoate [extracellular space] → Heptanoate [periplasm]

15. Maltohexaose transport via diffusion (extracellular to periplasm) irreversible (MALTHXtexi)
   Maltohexaose [extracellular space] → Maltohexaose [periplasm]

16. MaltoseMaltotriose transport via diffusion (extracellular to periplasm) irreversible (MALTtexi)
   Maltose [extracellular space] → Maltose [periplasm]

17. 1-O-methyl-Beta-D-glucuronate via diffusion (extracellular) (METGLCURtex)
   1-O-methyl-Beta-D-glucuronate [extracellular space] ⇌ 1-O-methyl-Beta-D-glucuronate [periplasm]

18. M xylene  outer membrane porin transport (M_Xylt1)
   M-Xylene [extracellular space] ⇌ M-Xylene [periplasm]

19. Nitrogen exchange, diffusion (extra-organism to periplasm) (N2tex)
   Nitrogen [extracellular space] ⇌ Nitrogen [periplasm]

20. 7 Phenylheptanoic acid transport via diffusion  extracellular to periplasm (PHEHPAtexi)
   7 Phenylheptanoic acid [extracellular space] → 7 Phenylheptanoic acid [periplasm]

21. 6 Phenylhexanoic transport via diffusion  extracellular to periplasm (PHEHXAtexi)
   6 Phenylhexanoic acid [extracellular space] → 6 Phenylhexanoic acid [periplasm]

22. 8 Phenyloctanoic acid transport via diffusion  extracellular to periplasm (PHEOCTAtexi)
   8 Phenyloctanoic acid [extracellular space] → 8 Phenyloctanoic acid [periplasm]

23. 5 Phenylvaleric acid transport via diffusion  extracellular to periplasm (PHEPTtexi)
   5 phenylvaleric acid [extracellular space] → 5 phenylvaleric acid [periplasm]

24. Pentanoate transport via diffusion (extracellular to periplasm) (PTAtex)
   Pentanoate [extracellular space] ⇌ Pentanoate [periplasm]

25. P xylene  outer membrane porin transport (P_Xylt1)
   P-methyltoluene [extracellular space] ⇌ P-methyltoluene [periplasm]

26. R 3 Hydroxy acid transport diffusion C50  extracellular to periplasm (RHA50tex)
   3 Hydroxypentanoic acid [periplasm] ⇌ 3 Hydroxypentanoic acid [extracellular space]

27. R 3 Hydroxy acid transport diffusion C70  extracellular to periplasm (RHA70tex)
   3 hydroxyheptanoic acid [periplasm] ⇌ 3 hydroxyheptanoic acid [extracellular space]

28. R 3 Hydroxyphenyl acid transport diffusion C50  extracellularperiplasm (RHAP50tex)
   3 Hydroxy 5 phenylpentanoic acic [periplasm] ⇌ 3 Hydroxy 5 phenylpentanoic acic [extracellular space]

29. R 3 Hydroxyphenyl acid transport diffusion C60  extracellularperiplasm (RHAP60tex)
   3 Hydroxy 6 phenylhexanoic acid [periplasm] ⇌ 3 Hydroxy 6 phenylhexanoic acid [extracellular space]

30. R 3 Hydroxyphenyl acid transport diffusion C70  extracellularperiplasm (RHAP70tex)
   3 Hydroxy 7 phenylheptanoic acid [periplasm] ⇌ 3 Hydroxy 7 phenylheptanoic acid [extracellular space]

31. R 3 Hydroxyphenyl acid transport diffusion C80  extracellularperiplasm (RHAP80tex)
   3 Hydroxy 8 phenyloctanoic acid [periplasm] ⇌ 3 Hydroxy 8 phenyloctanoic acid [extracellular space]

32. Salmochelin S4 Fe III transport via ton system extracellular (SALCHS4FEtonex)
   H+ [periplasm] + Salmochelin-S4-Fe-III [extracellular space] → H+ [cytosol] + Salmochelin-S4-Fe-III [periplasm]
   Genes: k141_56_38 or k141_61_58

33. Siroheme ton dependend transport system  extracellular to periplasm (SHEMEtonex)
   H+ [periplasm] + Siroheme [extracellular space] → H+ [cytosol] + Siroheme [periplasm]
   Genes: k141_77_39

34. Trinitrotoluene transport via diffusion  extracellular to periplasm  irreversible (TNTtex)
   2 4 6 Trinitrotoluene [extracellular space] → 2 4 6 Trinitrotoluene [periplasm]

35. Toluene  outer membrane porin transport (TOLtex)
   Toluene [extracellular space] ⇌ Toluene [periplasm]

36. Tetracycline transport via TolC system (TTRCYCtpp)
   H+ [periplasm] + Tetracycline [periplasm] → H+ [cytosol] + Tetracycline [extracellular space]
   Genes: k141_5_186 or (k141_10_53 and k141_141_137) or (k141_10_52 and k141_37_22 and k141_77_30)

37. Novobiocin transport via diffusion (extracellular to periplasm) (NOVBCNtex)
   Novobiocin [extracellular space] ⇌ Novobiocin [periplasm]
   Genes: none (spontaneous)

38. Novobiocin transport via TolC system (NOVBCNtpp)
   H+ [periplasm] + Novobiocin [periplasm] → H+ [cytosol] + Novobiocin [extracellular space]
   Genes: k141_10_53 and k141_141_137

39. Protoheme transport irreversible out via diffusion (periplasm to extracellular) (PHEMEtiex)
   Protoheme [periplasm] → Protoheme [extracellular space]

40. Heme ton dependend transport system  extracellular to periplasm (PHEMEtonex)
   H+ [periplasm] + Protoheme [extracellular space] → H+ [cytosol] + Protoheme [periplasm]
   Genes: k141_77_39

Genes: k141_5_186, k141_10_53, k141_141_137, k141_10_52, k141_37_22, k141_77_30, k141_56_38, k141_77_81, k141_77_39, k141_61_58